Ether lipid metabolism in Helicobacter pylori 83
Subsystem of 585538.3 (emmamglass/Bacterial_Pathogens_GENRE_Database), a genome-scale metabolic model of Helicobacter pylori 83. It holds 3 reactions and 2 genes.
The model file names no subsystems; reactions are grouped by the subsystem or pathway that their identifiers have in BiGG, VMH, KEGG or MetaCyc, so a group may be only a fragment of its pathway.
Gene identifiers with a prefix, such as hpx:HMPREF0462_0920, appear to be sequence matches in KEGG and can belong to other species.

1. Plasmanylcholine 2-acylhydrolase (rxn07264_c), EC 3.1.1.4
   1-Radyl-2-acyl-sn-glycero-3-phosphocholine + H2O <-> Carboxylic acid + 1-Alkyl-sn-glycero-3-phosphocholine + H+  (cytosol)
   Genes: hpx:HMPREF0462_0920

2. Plasmenylethanolamine 2-acylhydrolase (rxn07256_c), EC 3.1.1.4
   Plasmenylethanolamine + H2O <-> 1-Alkenylglycerophosphoethanolamine + Carboxylic acid + H+  (cytosol)
   Genes: hpx:HMPREF0462_0920

3. R07385 (rxn33140_c), EC 3.1.4.4
   H2O + Plasmenylethanolamine <-> Aminoethanol + 2-Acyl-1-(1-alkenyl)-sn-glycero-3-phosphate + H+  (cytosol)
   Genes: hmr:Hipma_0927

Genes: hpx:HMPREF0462_0920, hmr:Hipma_0927